Geraniol degradation in Mycobacterium canettii CIPT 140070017
Subsystem of Path2Models BMID000000142339, a genome-scale metabolic model of Mycobacterium canettii CIPT 140070017. It holds 7 reactions and 22 genes.
The model assigns no subsystems; reactions are grouped by the KEGG pathway of their KEGG reaction, so a group may be only a fragment of its pathway. Arrows are two-way because the pipeline did not curate directions.

- H2O + (2E)-5-methylhexa-2,4-dienoyl-CoA <=> 3-hydroxy-5-methylhex-4-enoyl-CoA in the intracellular. 3-hydroxy-5-methylhex-4-enoyl-CoA hydro-lyase (EC 4.2.1.-, 4.2.1.17), encoded by BN45_100006 or BN45_100045 or BN45_10244 or BN45_10504 or BN45_10724 or BN45_10769 or BN45_10771 or BN45_110135 or BN45_20151 or BN45_20198 or BN45_20280 or BN45_30109 or BN45_30110 or BN45_30192 or BN45_30193 or BN45_30570 or BN45_50207 or BN45_50869 or BN45_51058 or BN45_60020 or BN45_70013.
- H(+) + NADH(2-) + 5-methyl-3-oxo-4-hexenoyl-CoA <=> 3-hydroxy-5-methylhex-4-enoyl-CoA + NAD(+) in the intracellular. 3-hydroxy-5-methylhex-4-enoyl-CoA:NAD+ oxidoreductase (EC 1.1.1.35), encoded by BN45_20151.
- H2O + (R)-(+)-citronellal + NAD(+) <=> H(+) + H(+) + NADH(2-) + citronellate in the intracellular. R08087 (EC 1.2.1.-), encoded by BN45_60252.
- H2O + (S)-(-)-citronellal + NAD(+) <=> H(+) + H(+) + NADH(2-) + citronellate in the intracellular. R08096 (EC 1.2.1.-), encoded by BN45_60252.
- (R)-(+)-citronellol + NAD(+) <=> H(+) + NADH(2-) + (R)-(+)-citronellal in the intracellular. alcohol dehydrogenase [NAD(P)+] (EC 1.1.1.-), encoded by BN45_60252.
- H(+) + (R)-(+)-citronellal + NADPH <=> NADP(+) + (R)-(+)-citronellol in the intracellular. R08084 (EC 1.1.1.183), encoded by BN45_60252.
- H(+) + NADH(2-) + (S)-(-)-citronellal <=> NAD(+) + (S)-(-)-citronellol in the intracellular. alcohol dehydrogenase [NAD(P)+] (EC 1.1.1.-), encoded by BN45_60252.